Recon2.v04 (opencobra/cobratoolbox): Vitamin B2 metabolism
Organism: Homo sapiens
7 reactions and 9 genes.

1. FAD diphosphatase (FADDP), EC 3.6.1.9
   H2O + FAD → 2 H+ + AMP + FMN  (cytosol)
   Genes: (ENPP1) or (ENPP3)
   Evidence: PMID 1315502

2. acid phosphatase (FMN) (ACP1_FMN_), EC 3.1.3.2
   H2O + FMN → phosphate + Riboflavin  (cytosol)
   Genes: (ACP1) or (ACP1) or (ACP1) or (ACP3) or (ACP6) or (ACP5)
   Evidence: PMID 8522318
   Note: INVALID ECO TERM: IFH

3. riboflavin kinase (RBFK), EC 2.7.1.26
   ATP + Riboflavin → ADP + H+ + FMN  (cytosol)
   Genes: RFK

4. FMN adenylyltransferase (FMNAT), EC 2.7.7.2
   ATP + H+ + FMN → Diphosphate + FAD  (cytosol)
   Genes: (FLAD1) or (FLAD1)
   Evidence: PMID 16643857, 17049878

5. RE3347 (RE3347C), EC 1.5.1.29
   H+ + NADH + FAD ⇌ NAD+ + FADH2  (cytosol)
   Evidence: PMID 10620517

6. FAD diphosphatase (FADDPle), EC 3.6.1.18, 3.6.1.9
   H2O + FAD → 2 H+ + AMP + FMN  (extracellular space)
   Genes: ENPP1

7. ferroxidase (FERO), EC 1.16.3.1
   O2 + 4 H+ + 4 Fe2+ → 2 H2O + 4 Fe3+  (cytosol)
   Genes: HEPH

Genes: ACP1, ACP3, ACP6, ACP5, ENPP1, ENPP3, FLAD1, RFK, HEPH